A KEGG organism pathway
Organism: Rickettsia prowazekii Breinl (Prokaryotes > Bacteria > Alphaproteobacteria > Rickettsia)
Derived from the reference map by orthology, which does not show that the pathway is active here.

[Reactions]
* D-Ribulose 5-phosphate <=> D-Ribose 5-phosphate. D-Ribose 5-phosphate <=> D-Ribulose 5-phosphate (R01056, EC 5.3.1.6). Catalysed by ribose 5-phosphate isomerase B: H375_3150.

The pathway described above: Pentose phosphate pathway - Rickettsia prowazekii Breinl
KEGG pathway rpl00030
Class: Metabolism > Carbohydrate metabolism
